A KEGG organism pathway
Organism: Thermosulfuriphilus ammonigenes (Prokaryotes > Bacteria > Thermodesulfobacteriota > Thermosulfuriphilus) (part 1 of 5)
Projected from a reference pathway through KEGG orthologs, so not all of it need apply to this organism.

Reaction sequence 1:
(1) Pyruvate <=> (S)-2-Acetolactate. (S)-2-Acetolactate + CO2 <=> 2 Pyruvate (R00226, EC 2.2.1.6). Catalysed by acetolactate synthase I/II/III large subunit: ilvB (G4V39_01245); acetolactate synthase I/III small subunit: ilvN (G4V39_01250).
(2) (S)-2-Acetolactate <=> 3-Hydroxy-3-methyl-2-oxobutanoic acid (R05071, EC 1.1.1.86). Catalysed by ketol-acid reductoisomerase: ilvC (G4V39_01255).
(3) 3-Hydroxy-3-methyl-2-oxobutanoic acid => (R)-2,3-Dihydroxy-3-methylbutanoate. (R)-2,3-Dihydroxy-3-methylbutanoate + NADP+ <=> 3-Hydroxy-3-methyl-2-oxobutanoic acid + NADPH + H+ (R04440, EC 1.1.1.86). Catalysed by ketol-acid reductoisomerase: ilvC.
  Alternative to steps 2-3: (S)-2-Acetolactate => (R)-2,3-Dihydroxy-3-methylbutanoate. (R)-2,3-Dihydroxy-3-methylbutanoate + NADP+ <=> (S)-2-Acetolactate + NADPH + H+ (R04439, EC 1.1.1.86). Catalysed by ketol-acid reductoisomerase: ilvC.
(4) (R)-2,3-Dihydroxy-3-methylbutanoate <=> 3-Methyl-2-oxobutanoic acid. (R)-2,3-Dihydroxy-3-methylbutanoate <=> 3-Methyl-2-oxobutanoic acid + H2O (R04441, EC 4.2.1.9). Catalysed by dihydroxy-acid dehydratase: ilvD (G4V39_06215).
(5) 3-Methyl-2-oxobutanoic acid <=> L-Valine. L-Valine + 2-Oxoglutarate <=> 3-Methyl-2-oxobutanoic acid + L-Glutamate (R01214, EC 2.6.1.42). Catalysed by branched-chain amino acid aminotransferase: G4V39_00320.
(6) New starting compound: 2-Oxobutanoate <=> (S)-2-Aceto-2-hydroxybutanoate. Pyruvate + 2-Oxobutanoate <=> (S)-2-Aceto-2-hydroxybutanoate + CO2 (R08648, EC 2.2.1.6). Catalysed by acetolactate synthase I/II/III large subunit: ilvB; acetolactate synthase I/III small subunit: ilvN.
(7) (S)-2-Aceto-2-hydroxybutanoate <=> (R)-3-Hydroxy-3-methyl-2-oxopentanoate (R05069, EC 1.1.1.86). Catalysed by ketol-acid reductoisomerase: ilvC.
(8) (R)-3-Hydroxy-3-methyl-2-oxopentanoate => (R)-2,3-Dihydroxy-3-methylpentanoate. (R)-2,3-Dihydroxy-3-methylpentanoate + NADP+ <=> (R)-3-Hydroxy-3-methyl-2-oxopentanoate + NADPH + H+ (R05068, EC 1.1.1.86). Catalysed by ketol-acid reductoisomerase: ilvC.
(9) (R)-2,3-Dihydroxy-3-methylpentanoate <=> (S)-3-Methyl-2-oxopentanoic acid. (R)-2,3-Dihydroxy-3-methylpentanoate <=> (S)-3-Methyl-2-oxopentanoic acid + H2O (R05070, EC 4.2.1.9). Catalysed by dihydroxy-acid dehydratase: ilvD.
(10) (S)-3-Methyl-2-oxopentanoic acid <=> L-Isoleucine. L-Isoleucine + 2-Oxoglutarate <=> (S)-3-Methyl-2-oxopentanoic acid + L-Glutamate (R02199, EC 2.6.1.42). Catalysed by branched-chain amino acid aminotransferase: G4V39_00320.

Reaction sequence 2:
(1) alpha-D-Glucose <=> alpha-D-Glucose 6-phosphate. ATP + alpha-D-Glucose <=> ADP + alpha-D-Glucose 6-phosphate (R01786, EC 2.7.1.2). Catalysed by glucokinase: glk (G4V39_07045).
(2) alpha-D-Glucose 6-phosphate <=> D-Fructose 6-phosphate (R13199, EC 5.3.1.9). Catalysed by glucose-6-phosphate isomerase: G4V39_04960.
(3) D-Fructose 6-phosphate <=> D-Fructose 1,6-bisphosphate. ATP + D-Fructose 6-phosphate <=> ADP + D-Fructose 1,6-bisphosphate (R00756, EC 2.7.1.11). Catalysed by 6-phosphofructokinase 1: G4V39_08075.
(4) D-Fructose 1,6-bisphosphate <=> Glycerone phosphate + D-Glyceraldehyde 3-phosphate (R01068, EC 4.1.2.13). Catalysed by fructose 1,6-bisphosphate aldolase/phosphatase: G4V39_04895; fructose-bisphosphate aldolase, class I: G4V39_04905.
(5) Glycerone phosphate <=> D-Glyceraldehyde 3-phosphate. D-Glyceraldehyde 3-phosphate <=> Glycerone phosphate (R01015, EC 5.3.1.1). Catalysed by triosephosphate isomerase (TIM): G4V39_05405.
(6) D-Glyceraldehyde 3-phosphate <=> 3-Phospho-D-glyceroyl phosphate. D-Glyceraldehyde 3-phosphate + Orthophosphate + NAD+ <=> 3-Phospho-D-glyceroyl phosphate + NADH + H+ (R01061, EC 1.2.1.12). Catalysed by glyceraldehyde 3-phosphate dehydrogenase (phosphorylating): G4V39_05415, gap (G4V39_05425).
(7) 3-Phospho-D-glyceroyl phosphate <=> 3-Phospho-D-glycerate. ATP + 3-Phospho-D-glycerate <=> ADP + 3-Phospho-D-glyceroyl phosphate (R01512, EC 2.7.2.3). Catalysed by phosphoglycerate kinase: G4V39_05410.
(8) 3-Phospho-D-glycerate <=> 2-Phospho-D-glycerate. 2-Phospho-D-glycerate <=> 3-Phospho-D-glycerate (R01518, EC 5.4.2.11, 5.4.2.12). Catalysed by 2,3-bisphosphoglycerate-dependent phosphoglycerate mutase: G4V39_05085; 2,3-bisphosphoglycerate-independent phosphoglycerate mutase: G4V39_05745; 2,3-bisphosphoglycerate-independent phosphoglycerate mutase: G4V39_06825, apgM (G4V39_07095).
(9) 2-Phospho-D-glycerate <=> Phosphoenolpyruvate. 2-Phospho-D-glycerate <=> Phosphoenolpyruvate + H2O (R00658, EC 4.2.1.11). Catalysed by enolase 1/2/3: eno (G4V39_01905).
(10) Phosphoenolpyruvate <=> Pyruvate. ATP + Pyruvate <=> ADP + Phosphoenolpyruvate (R00200, EC 2.7.1.40). Catalysed by pyruvate kinase: pyk (G4V39_03785).

Reaction sequence 3:
(1) Cob(II)yrinate a,c diamide <=> Adenosyl cobyrinate a,c diamide. 2 ATP + 2 Cob(II)yrinate a,c diamide + [Reduced NADPH---hemoprotein reductase] <=> 2 Triphosphate + 2 Adenosyl cobyrinate a,c diamide + [Oxidized NADPH---hemoprotein reductase] (R12184, EC 2.5.1.17). Catalysed by cob(I)alamin adenosyltransferase: cobO (G4V39_07675).
(2) Adenosyl cobyrinate a,c diamide <=> Adenosyl cobyrinate hexaamide. Adenosyl cobyrinate a,c diamide + 4 L-Glutamine + 4 ATP + 4 H2O <=> Adenosyl cobyrinate hexaamide + 4 L-Glutamate + 4 Orthophosphate + 4 ADP (R05225, EC 6.3.5.10). Catalysed by adenosylcobyric acid synthase: G4V39_01390.
(3) Adenosyl cobyrinate hexaamide <=> Adenosyl cobinamide. ATP + Adenosyl cobyrinate hexaamide + (R)-1-Aminopropan-2-ol <=> ADP + Orthophosphate + Adenosyl cobinamide (R07302, EC 6.3.1.10). Catalysed by adenosylcobinamide-phosphate synthase: cobD (G4V39_01395).
(4) Adenosyl cobinamide <=> Adenosyl cobinamide phosphate. Adenosyl cobinamide + ATP <=> Adenosyl cobinamide phosphate + ADP (R05221, EC 2.7.1.156). Catalysed by adenosylcobinamide kinase / adenosylcobinamide-phosphate guanylyltransferase: G4V39_01220. Alternatively: Adenosyl cobinamide + GTP <=> Adenosyl cobinamide phosphate + GDP (R06558, EC 2.7.1.156). Catalysed by adenosylcobinamide kinase / adenosylcobinamide-phosphate guanylyltransferase: G4V39_01220.
  Alternative to steps 3-4: Adenosyl cobyrinate hexaamide <=> Adenosyl cobinamide phosphate. Adenosyl cobyrinate hexaamide + D-1-Aminopropan-2-ol O-phosphate + ATP <=> Adenosyl cobinamide phosphate + ADP + Orthophosphate (R06529, EC 6.3.1.10). Catalysed by adenosylcobinamide-phosphate synthase: cobD.
(5) Adenosyl cobinamide phosphate <=> Adenosine-GDP-cobinamide. Adenosyl cobinamide phosphate + GTP <=> Adenosine-GDP-cobinamide + Diphosphate (R05222, EC 2.7.7.62). Catalysed by adenosylcobinamide kinase / adenosylcobinamide-phosphate guanylyltransferase: G4V39_01220.
(6) New starting compound: Dimethylbenzimidazole <=> N1-(5-Phospho-alpha-D-ribosyl)-5,6-dimethylbenzimidazole. Nicotinate D-ribonucleotide + Dimethylbenzimidazole <=> Nicotinate + N1-(5-Phospho-alpha-D-ribosyl)-5,6-dimethylbenzimidazole + H+ (R04148, EC 2.4.2.21). Catalysed by nicotinate-nucleotide--dimethylbenzimidazole phosphoribosyltransferase: cobT (G4V39_01225).
(7) N1-(5-Phospho-alpha-D-ribosyl)-5,6-dimethylbenzimidazole <=> alpha-Ribazole. N1-(5-Phospho-alpha-D-ribosyl)-5,6-dimethylbenzimidazole + H2O <=> alpha-Ribazole + Orthophosphate (R04594, EC 3.1.3.73). Catalysed by alpha-ribazole phosphatase: G4V39_01190.
(8) Adenosine-GDP-cobinamide + alpha-Ribazole <=> Cobamide coenzyme. Cobamide coenzyme + GMP <=> Adenosine-GDP-cobinamide + alpha-Ribazole (R05223, EC 2.7.8.26). Catalysed by adenosylcobinamide-GDP ribazoletransferase: cobS (G4V39_01230).

Reaction sequence 4:
(1) L-Aspartate <=> 4-Phospho-L-aspartate. ATP + L-Aspartate <=> ADP + 4-Phospho-L-aspartate (R00480, EC 2.7.2.4). Catalysed by aspartate kinase: G4V39_05985.
(2) 4-Phospho-L-aspartate <=> L-Aspartate 4-semialdehyde. L-Aspartate 4-semialdehyde + Orthophosphate + NADP+ <=> 4-Phospho-L-aspartate + NADPH + H+ (R02291, EC 1.2.1.11). Catalysed by aspartate-semialdehyde dehydrogenase: G4V39_06135.
(3) L-Aspartate 4-semialdehyde <=> (2S,4S)-4-Hydroxy-2,3,4,5-tetrahydrodipicolinate. L-Aspartate 4-semialdehyde + Pyruvate <=> (2S,4S)-4-Hydroxy-2,3,4,5-tetrahydrodipicolinate + H2O (R10147, EC 4.3.3.7). Catalysed by 4-hydroxy-tetrahydrodipicolinate synthase: G4V39_04995.
(4) (2S,4S)-4-Hydroxy-2,3,4,5-tetrahydrodipicolinate <=> 2,3,4,5-Tetrahydrodipicolinate. 2,3,4,5-Tetrahydrodipicolinate + NAD+ + H2O <=> (2S,4S)-4-Hydroxy-2,3,4,5-tetrahydrodipicolinate + NADH + H+ (R04198, EC 1.17.1.8). Catalysed by 4-hydroxy-tetrahydrodipicolinate reductase: G4V39_04985. Alternatively: 2,3,4,5-Tetrahydrodipicolinate + NADP+ + H2O <=> (2S,4S)-4-Hydroxy-2,3,4,5-tetrahydrodipicolinate + NADPH + H+ (R04199, EC 1.17.1.8). Catalysed by 4-hydroxy-tetrahydrodipicolinate reductase: G4V39_04985.
(5) 2,3,4,5-Tetrahydrodipicolinate <=> LL-2,6-Diaminoheptanedioate. LL-2,6-Diaminoheptanedioate + 2-Oxoglutarate <=> 2,3,4,5-Tetrahydrodipicolinate + L-Glutamate + H2O (R07613, EC 2.6.1.83). Catalysed by LL-diaminopimelate aminotransferase: G4V39_04730.
(6) LL-2,6-Diaminoheptanedioate <=> meso-2,6-Diaminoheptanedioate (R02735, EC 5.1.1.7). Catalysed by diaminopimelate epimerase: G4V39_05000.
(7) meso-2,6-Diaminoheptanedioate <=> L-Lysine. meso-2,6-Diaminoheptanedioate <=> L-Lysine + CO2 (R00451, EC 4.1.1.20). Catalysed by diaminopimelate decarboxylase: lysA (G4V39_05005), G4V39_06200.

Reaction sequence 5:
(1) Oxaloacetate <=> Phosphoenolpyruvate. ATP + Oxaloacetate <=> ADP + Phosphoenolpyruvate + CO2 (R00341, EC 4.1.1.49). Catalysed by phosphoenolpyruvate carboxykinase (ATP): G4V39_06240.
(2) Phosphoenolpyruvate <=> 2-Phospho-D-glycerate. Reaction R00658 (eno), as in step 9 of reaction sequence 2.
(3) 2-Phospho-D-glycerate <=> 3-Phospho-D-glycerate. Reaction R01518 (G4V39_05085, G4V39_05745, G4V39_06825, apgM), as in step 8 of reaction sequence 2.
(4) 3-Phospho-D-glycerate <=> 3-Phospho-D-glyceroyl phosphate. Reaction R01512 (G4V39_05410), as in step 7 of reaction sequence 2.
(5) 3-Phospho-D-glyceroyl phosphate <=> D-Glyceraldehyde 3-phosphate. Reaction R01061 (G4V39_05415, gap), as in step 6 of reaction sequence 2.
(6) D-Glyceraldehyde 3-phosphate <=> Glycerone phosphate. Reaction R01015 (G4V39_05405), as in step 5 of reaction sequence 2.
(7) Glycerone phosphate + D-Glyceraldehyde 3-phosphate <=> D-Fructose 1,6-bisphosphate. Reaction R01068 (G4V39_04895, G4V39_04905), as in step 4 of reaction sequence 2.
(8) D-Fructose 1,6-bisphosphate <=> D-Fructose 6-phosphate. D-Fructose 1,6-bisphosphate + H2O <=> D-Fructose 6-phosphate + Orthophosphate (R00762, EC 3.1.3.11). Catalysed by fructose 1,6-bisphosphate aldolase/phosphatase: G4V39_04895.

Reaction sequence 6:
(1) GTP <=> Formamidopyrimidine nucleoside triphosphate. GTP + H2O <=> Formamidopyrimidine nucleoside triphosphate (R00428, EC 3.5.4.16). Catalysed by GTP cyclohydrolase IB: G4V39_04445.
(2) Formamidopyrimidine nucleoside triphosphate <=> 2,5-Diaminopyrimidine nucleoside triphosphate. Formamidopyrimidine nucleoside triphosphate + H2O <=> 2,5-Diaminopyrimidine nucleoside triphosphate + Formate (R05046, EC 3.5.4.16). Catalysed by GTP cyclohydrolase IB: G4V39_04445.
(3) 2,5-Diaminopyrimidine nucleoside triphosphate <=> 2,5-Diamino-6-(5'-triphosphoryl-3',4'-trihydroxy-2'-oxopentyl)-amino-4-oxopyrimidine (R05048, EC 3.5.4.16). Catalysed by GTP cyclohydrolase IB: G4V39_04445.
(4) 2,5-Diamino-6-(5'-triphosphoryl-3',4'-trihydroxy-2'-oxopentyl)-amino-4-oxopyrimidine <=> 7,8-Dihydroneopterin 3'-triphosphate. 7,8-Dihydroneopterin 3'-triphosphate + H2O <=> 2,5-Diamino-6-(5'-triphosphoryl-3',4'-trihydroxy-2'-oxopentyl)-amino-4-oxopyrimidine (R04639, EC 3.5.4.16). Catalysed by GTP cyclohydrolase IB: G4V39_04445.
(5) 7,8-Dihydroneopterin 3'-triphosphate <=> 6-Carboxy-5,6,7,8-tetrahydropterin. 7,8-Dihydroneopterin 3'-triphosphate + H2O <=> 6-Carboxy-5,6,7,8-tetrahydropterin + Acetaldehyde + Triphosphate (R09959, EC 4.1.2.50). Catalysed by 6-pyruvoyltetrahydropterin/6-carboxytetrahydropterin synthase: queD (G4V39_09940).
(6) 6-Carboxy-5,6,7,8-tetrahydropterin <=> 7-Carboxy-7-carbaguanine. 6-Carboxy-5,6,7,8-tetrahydropterin <=> 7-Carboxy-7-carbaguanine + Ammonia (R10002, EC 4.3.99.3). Catalysed by 7-carboxy-7-deazaguanine synthase: G4V39_09935.
(7) 7-Carboxy-7-carbaguanine <=> 7-Cyano-7-carbaguanine. 2 ATP + Ammonia + 7-Carboxy-7-carbaguanine <=> 2 AMP + 2 Diphosphate + 7-Cyano-7-carbaguanine (R09978, EC 6.3.4.20). Catalysed by 7-cyano-7-deazaguanine synthase: queC (G4V39_09930).
(8) 7-Cyano-7-carbaguanine <=> 7-Aminomethyl-7-carbaguanine. 7-Aminomethyl-7-carbaguanine + 2 NADP+ <=> 7-Cyano-7-carbaguanine + 2 NADPH + 2 H+ (R07605, EC 1.7.1.13). Catalysed by 7-cyano-7-deazaguanine reductase: queF (G4V39_04185).

Reaction sequence 7:
(1) Phosphoenolpyruvate + D-Erythrose 4-phosphate <=> 2-Dehydro-3-deoxy-D-arabino-heptonate 7-phosphate. Phosphoenolpyruvate + D-Erythrose 4-phosphate + H2O <=> 2-Dehydro-3-deoxy-D-arabino-heptonate 7-phosphate + Orthophosphate (R01826, EC 2.5.1.54). Catalysed by 3-deoxy-7-phosphoheptulonate synthase: G4V39_04935, aroF (G4V39_06885), G4V39_09365.
(2) 2-Dehydro-3-deoxy-D-arabino-heptonate 7-phosphate <=> 3-Dehydroquinate. 2-Dehydro-3-deoxy-D-arabino-heptonate 7-phosphate <=> 3-Dehydroquinate + Orthophosphate (R03083, EC 4.2.3.4). Catalysed by 3-dehydroquinate synthase: aroB (G4V39_04330).
(3) 3-Dehydroquinate <=> 3-Dehydroshikimate. 3-Dehydroquinate <=> 3-Dehydroshikimate + H2O (R03084, EC 4.2.1.10). Catalysed by 3-dehydroquinate dehydratase I: aroD (G4V39_01940).
(4) 3-Dehydroshikimate <=> Shikimate. Shikimate + NADP+ <=> 3-Dehydroshikimate + NADPH + H+ (R02413, EC 1.1.1.25). Catalysed by shikimate dehydrogenase: G4V39_01935.
(5) Shikimate <=> Shikimate 3-phosphate. ATP + Shikimate <=> ADP + Shikimate 3-phosphate (R02412, EC 2.7.1.71). Catalysed by shikimate kinase: G4V39_01925.
(6) Shikimate 3-phosphate <=> 5-O-(1-Carboxyvinyl)-3-phosphoshikimate. Phosphoenolpyruvate + Shikimate 3-phosphate <=> Orthophosphate + 5-O-(1-Carboxyvinyl)-3-phosphoshikimate (R03460, EC 2.5.1.19). Catalysed by 3-phosphoshikimate 1-carboxyvinyltransferase: aroA (G4V39_01930).
(7) 5-O-(1-Carboxyvinyl)-3-phosphoshikimate <=> Chorismate. 5-O-(1-Carboxyvinyl)-3-phosphoshikimate <=> Chorismate + Orthophosphate (R01714, EC 4.2.3.5). Catalysed by chorismate synthase: aroC (G4V39_07640).

Reaction sequence 8:
(1) Oxaloacetate + Acetyl-CoA <=> Citrate. Citrate + CoA <=> Acetyl-CoA + H2O + Oxaloacetate (R00351, EC 2.3.3.3). Catalysed by citrate (Re)-synthase: G4V39_07690.
(2) Citrate <=> Isocitrate. Citrate <=> cis-Aconitate + H2O (R01325, EC 4.2.1.3). Catalysed by aconitate hydratase A / 2-methylisocitrate dehydratase: G4V39_09360. Then: Isocitrate <=> cis-Aconitate + H2O (R01900, EC 4.2.1.3). Catalysed by aconitate hydratase A / 2-methylisocitrate dehydratase: G4V39_09360. Alternatively: Citrate <=> Isocitrate (R01324, EC 4.2.1.3). Catalysed by aconitate hydratase A / 2-methylisocitrate dehydratase: G4V39_09360.
(3) Isocitrate <=> 2-Oxoglutarate. Isocitrate + NADP+ <=> Oxalosuccinate + NADPH + H+ (R01899, EC 1.1.1.42). Catalysed by isocitrate dehydrogenase: icd (G4V39_02185). Then: Oxalosuccinate <=> 2-Oxoglutarate + CO2 (R00268, EC 1.1.1.42). Catalysed by isocitrate dehydrogenase: icd. Alternatively: Isocitrate + NADP+ <=> 2-Oxoglutarate + CO2 + NADPH + H+ (R00267, EC 1.1.1.42). Catalysed by isocitrate dehydrogenase: icd.

Reaction sequence 9:
(1) D-Fructose 6-phosphate <=> D-Glucosamine 6-phosphate. L-Glutamine + D-Fructose 6-phosphate <=> L-Glutamate + D-Glucosamine 6-phosphate (R00768, EC 2.6.1.16). Catalysed by glutamine---fructose-6-phosphate transaminase (isomerizing): glmS (G4V39_02940).
(2) D-Glucosamine 6-phosphate <=> alpha-D-Glucosamine 1-phosphate. alpha-D-Glucosamine 1-phosphate <=> D-Glucosamine 6-phosphate (R02060, EC 5.4.2.10). Catalysed by phosphoglucosamine mutase: G4V39_07500.
(3) alpha-D-Glucosamine 1-phosphate <=> N-Acetyl-alpha-D-glucosamine 1-phosphate. Acetyl-CoA + alpha-D-Glucosamine 1-phosphate <=> CoA + N-Acetyl-alpha-D-glucosamine 1-phosphate (R05332, EC 2.3.1.157). Catalysed by bifunctional UDP-N-acetylglucosamine pyrophosphorylase / glucosamine-1-phosphate N-acetyltransferase: G4V39_05630; glucosamine-1-phosphate N-acetyltransferase: G4V39_07000.
(4) N-Acetyl-alpha-D-glucosamine 1-phosphate <=> UDP-N-acetyl-alpha-D-glucosamine. UTP + N-Acetyl-alpha-D-glucosamine 1-phosphate <=> Diphosphate + UDP-N-acetyl-alpha-D-glucosamine (R00416, EC 2.7.7.23). Catalysed by bifunctional UDP-N-acetylglucosamine pyrophosphorylase / glucosamine-1-phosphate N-acetyltransferase: G4V39_05630.
(5) UDP-N-acetyl-alpha-D-glucosamine <=> UDP-N-acetyl-3-(1-carboxyvinyl)-D-glucosamine. Phosphoenolpyruvate + UDP-N-acetyl-alpha-D-glucosamine <=> UDP-N-acetyl-3-(1-carboxyvinyl)-D-glucosamine + Orthophosphate (R00660, EC 2.5.1.7). Catalysed by UDP-N-acetylglucosamine 1-carboxyvinyltransferase: murA (G4V39_09330).
(6) UDP-N-acetyl-3-(1-carboxyvinyl)-D-glucosamine <=> UDP-N-acetylmuramate. UDP-N-acetylmuramate + NAD+ <=> UDP-N-acetyl-3-(1-carboxyvinyl)-D-glucosamine + NADH + H+ (R03191, EC 1.3.1.98). Catalysed by UDP-N-acetylmuramate dehydrogenase: murB (G4V39_09585). Alternatively: UDP-N-acetylmuramate + NADP+ <=> UDP-N-acetyl-3-(1-carboxyvinyl)-D-glucosamine + NADPH + H+ (R03192, EC 1.3.1.98). Catalysed by UDP-N-acetylmuramate dehydrogenase: murB.

Reaction sequence 10:
(1) L-Glutamate <=> N-Acetyl-L-glutamate. Acetyl-CoA + L-Glutamate <=> CoA + N-Acetyl-L-glutamate (R00259, EC 2.3.1.1). Catalysed by amino-acid N-acetyltransferase: G4V39_06330; glutamate N-acetyltransferase / amino-acid N-acetyltransferase: argJ (G4V39_06315).
(2) N-Acetyl-L-glutamate <=> N-Acetyl-L-glutamate 5-phosphate. ATP + N-Acetyl-L-glutamate <=> ADP + N-Acetyl-L-glutamate 5-phosphate (R02649, EC 2.7.2.8). Catalysed by acetylglutamate kinase: argB (G4V39_08655).
(3) N-Acetyl-L-glutamate 5-phosphate <=> N-Acetyl-L-glutamate 5-semialdehyde. N-Acetyl-L-glutamate 5-semialdehyde + Orthophosphate + NADP+ <=> N-Acetyl-L-glutamate 5-phosphate + NADPH + H+ (R03443, EC 1.2.1.38). Catalysed by N-acetyl-gamma-glutamyl-phosphate reductase: G4V39_01865.
(4) N-Acetyl-L-glutamate 5-semialdehyde <=> N-Acetylornithine. N-Acetylornithine + 2-Oxoglutarate <=> N-Acetyl-L-glutamate 5-semialdehyde + L-Glutamate (R02283, EC 2.6.1.11). Catalysed by acetylornithine/N-succinyldiaminopimelate aminotransferase: G4V39_04980.
(5) N-Acetylornithine <=> L-Ornithine. N-Acetylornithine + H2O <=> Acetate + L-Ornithine (R00669, EC 3.5.1.16). Catalysed by acetylornithine deacetylase: G4V39_11130. Alternatively: N-Acetylornithine + L-Glutamate <=> L-Ornithine + N-Acetyl-L-glutamate (R02282, EC 2.3.1.35). Catalysed by glutamate N-acetyltransferase / amino-acid N-acetyltransferase: argJ.

Reaction sequence 11:
(1) Chorismate <=> 3-[(1-Carboxyvinyl)oxy]benzoate. Chorismate <=> 3-[(1-Carboxyvinyl)oxy]benzoate + H2O (R10666, EC 4.2.1.151). Catalysed by chorismate dehydratase: G4V39_03350.
(2) 3-[(1-Carboxyvinyl)oxy]benzoate <=> 6-Amino-6-deoxyfutalosine. S-Adenosyl-L-methionine + 3-[(1-Carboxyvinyl)oxy]benzoate + H2O <=> 6-Amino-6-deoxyfutalosine + L-Methionine + HCO3- (R10667, EC 2.5.1.120). Catalysed by aminodeoxyfutalosine synthase: mqnE (G4V39_03365).
(3) 6-Amino-6-deoxyfutalosine <=> Futalosine. 6-Amino-6-deoxyfutalosine + H2O <=> Futalosine + Ammonia (R10695, EC 3.5.4.40). Catalysed by aminodeoxyfutalosine deaminase: G4V39_03355.
(4) Futalosine <=> Dehypoxanthine futalosine. Futalosine + H2O <=> Dehypoxanthine futalosine + Hypoxanthine (R08587, EC 3.2.2.26). Catalysed by futalosine hydrolase: mqnB (G4V39_08435).
(5) Dehypoxanthine futalosine <=> Cyclic dehypoxanthine futalosine. Dehypoxanthine futalosine + S-Adenosyl-L-methionine <=> Cyclic dehypoxanthine futalosine + 5'-Deoxyadenosine + L-Methionine (R08588, EC 1.21.98.1). Catalysed by cyclic dehypoxanthinyl futalosine synthase: mqnC (G4V39_03360).
(6) Cyclic dehypoxanthine futalosine <=> 1,4-Dihydroxy-6-naphthoate. Cyclic dehypoxanthine futalosine <=> 1,4-Dihydroxy-6-naphthoate + Glycerone (R08589, EC 4.1.99.29). Catalysed by 5,8-dihydroxy-2-naphthoate synthase: G4V39_08440.

Reaction sequence 12:
(1) IMP <=> Xanthosine 5'-phosphate. IMP + NAD+ + H2O <=> Xanthosine 5'-phosphate + NADH + H+ (R01130, EC 1.1.1.205). Catalysed by IMP dehydrogenase: guaB (G4V39_10825).
(2) Xanthosine 5'-phosphate <=> GMP. ATP + Xanthosine 5'-phosphate + Ammonia <=> AMP + Diphosphate + GMP (R01230, EC 6.3.5.2). Catalysed by GMP synthase (glutamine-hydrolysing): guaA (G4V39_03695). Alternatively: ATP + Xanthosine 5'-phosphate + L-Glutamine + H2O <=> AMP + Diphosphate + GMP + L-Glutamate (R01231, EC 6.3.5.2). Catalysed by GMP synthase (glutamine-hydrolysing): guaA.
(3) GMP <=> GDP. ATP + GMP <=> ADP + GDP (R00332, EC 2.7.4.8). Catalysed by guanylate kinase: gmk (G4V39_06735).
(4) GDP <=> GTP. ATP + GDP <=> ADP + GTP (R00330, EC 2.7.4.6). Catalysed by nucleoside-diphosphate kinase: ndk (G4V39_04375).

Reaction sequence 13:
(1) UMP <=> UDP. ATP + UMP <=> ADP + UDP (R00158, EC 2.7.4.22). Catalysed by uridylate kinase: G4V39_08050.
(2) UDP <=> UTP. ATP + UDP <=> ADP + UTP (R00156, EC 2.7.4.6). Catalysed by nucleoside-diphosphate kinase: ndk.
(3) UTP <=> CTP. ATP + UTP + Ammonia <=> ADP + Orthophosphate + CTP (R00571, EC 6.3.4.2). Catalysed by CTP synthase: G4V39_09660. Alternatively: ATP + UTP + L-Glutamine + H2O <=> ADP + Orthophosphate + CTP + L-Glutamate (R00573, EC 6.3.4.2). Catalysed by CTP synthase: G4V39_09660.
(4) CTP <=> CDP. ATP + CDP <=> ADP + CTP (R00570, EC 2.7.4.6). Catalysed by nucleoside-diphosphate kinase: ndk.

Reaction sequence 14:
(1) L-Aspartate <=> Iminoaspartate. L-Aspartate + Oxygen <=> Iminoaspartate + Hydrogen peroxide (R00481, EC 1.4.3.16). Catalysed by L-aspartate oxidase: nadB (G4V39_05235).
(2) Iminoaspartate <=> Quinolinate. Quinolinate + 2 H2O + Orthophosphate <=> Iminoaspartate + Glycerone phosphate (R04292, EC 2.5.1.72). Catalysed by quinolinate synthase: nadA (G4V39_04425).
(3) Quinolinate <=> Nicotinate D-ribonucleotide. Nicotinate D-ribonucleotide + Diphosphate + CO2 <=> Quinolinate + 5-Phospho-alpha-D-ribose 1-diphosphate (R03348, EC 2.4.2.19). Catalysed by nicotinate-nucleotide pyrophosphorylase (carboxylating): nadC (G4V39_09705).
(4) Nicotinate D-ribonucleotide <=> Deamino-NAD+. ATP + Nicotinate D-ribonucleotide <=> Diphosphate + Deamino-NAD+ (R03005, EC 2.7.7.18). Catalysed by nicotinate-nucleotide adenylyltransferase: nadD (G4V39_08350).
(5) Deamino-NAD+ <=> NAD+. ATP + Deamino-NAD+ + L-Glutamine + H2O <=> AMP + Diphosphate + NAD+ + L-Glutamate (R00257, EC 6.3.5.1). Catalysed by NAD+ synthase (glutamine-hydrolysing): G4V39_09470.

Reaction sequence 15:
(1) D-Fructose 6-phosphate + D-Glyceraldehyde 3-phosphate <=> D-Erythrose 4-phosphate + D-Xylulose 5-phosphate (R01067, EC 2.2.1.1). Catalysed by transketolase: G4V39_08230, G4V39_08735.
(2) D-Erythrose 4-phosphate + D-Fructose 6-phosphate <=> Sedoheptulose 7-phosphate + D-Glyceraldehyde 3-phosphate. Sedoheptulose 7-phosphate + D-Glyceraldehyde 3-phosphate <=> D-Erythrose 4-phosphate + D-Fructose 6-phosphate (R08575, EC 2.2.1.2). Catalysed by transaldolase: fsa (G4V39_06710).
(3) Sedoheptulose 7-phosphate + D-Glyceraldehyde 3-phosphate <=> D-Ribose 5-phosphate + D-Xylulose 5-phosphate (R01641, EC 2.2.1.1). Catalysed by transketolase: G4V39_08230, G4V39_08735.
(4) D-Xylulose 5-phosphate <=> D-Ribulose 5-phosphate. D-Ribulose 5-phosphate <=> D-Xylulose 5-phosphate (R01529, EC 5.1.3.1). Catalysed by ribulose-phosphate 3-epimerase: G4V39_04100.
(5) D-Ribulose 5-phosphate <=> D-Ribose 5-phosphate. D-Ribose 5-phosphate <=> D-Ribulose 5-phosphate (R01056, EC 5.3.1.6). Catalysed by ribose 5-phosphate isomerase B: rpiB (G4V39_07910).

Reaction sequence 16:
(1) Pantothenate <=> D-4'-Phosphopantothenate. ATP + Pantothenate <=> ADP + D-4'-Phosphopantothenate (R03018, EC 2.7.1.33). Catalysed by type III pantothenate kinase: G4V39_03575.
(2) D-4'-Phosphopantothenate <=> (R)-4'-Phosphopantothenoyl-L-cysteine. CTP + D-4'-Phosphopantothenate + L-Cysteine <=> CMP + Diphosphate + (R)-4'-Phosphopantothenoyl-L-cysteine (R04231, EC 6.3.2.5). Catalysed by phosphopantothenoylcysteine decarboxylase / phosphopantothenate---cysteine ligase: coaBC (G4V39_01770).
(3) (R)-4'-Phosphopantothenoyl-L-cysteine <=> Pantetheine 4'-phosphate. (R)-4'-Phosphopantothenoyl-L-cysteine <=> Pantetheine 4'-phosphate + CO2 (R03269, EC 4.1.1.36). Catalysed by phosphopantothenoylcysteine decarboxylase / phosphopantothenate---cysteine ligase: coaBC.
(4) Pantetheine 4'-phosphate <=> Dephospho-CoA. ATP + Pantetheine 4'-phosphate <=> Diphosphate + Dephospho-CoA (R03035, EC 2.7.7.3). Catalysed by pantetheine-phosphate adenylyltransferase: coaD (G4V39_05225).
(5) Dephospho-CoA <=> CoA. ATP + Dephospho-CoA <=> ADP + CoA (R00130, EC 2.7.1.24). Catalysed by dephospho-CoA kinase: G4V39_00630.

Reaction sequence 17:
(1) Pimeloyl-[acyl-carrier protein] <=> 8-Amino-7-oxononanoate. Pimeloyl-[acyl-carrier protein] + L-Alanine <=> 8-Amino-7-oxononanoate + Acyl-carrier protein + CO2 (R10124, EC 2.3.1.47). Catalysed by 8-amino-7-oxononanoate synthase: G4V39_06920.
(2) New starting compound: Pimeloyl-CoA <=> 8-Amino-7-oxononanoate. Pimeloyl-CoA + L-Alanine <=> 8-Amino-7-oxononanoate + CoA + CO2 (R03210, EC 2.3.1.47). Catalysed by 8-amino-7-oxononanoate synthase: G4V39_06920.
(3) 8-Amino-7-oxononanoate <=> 7,8-Diaminononanoate. S-Adenosyl-L-methionine + 8-Amino-7-oxononanoate <=> S-Adenosyl-4-methylthio-2-oxobutanoate + 7,8-Diaminononanoate (R03231, EC 2.6.1.62). Catalysed by adenosylmethionine---8-amino-7-oxononanoate aminotransferase: bioA (G4V39_06925).
(4) 7,8-Diaminononanoate <=> Dethiobiotin. ATP + 7,8-Diaminononanoate + CO2 <=> ADP + Orthophosphate + Dethiobiotin (R03182, EC 6.3.3.3). Catalysed by dethiobiotin synthetase: bioD (G4V39_06905).
(5) Dethiobiotin <=> Biotin. Dethiobiotin + Sulfur donor + 2 S-Adenosyl-L-methionine + 2 e- + 2 H+ <=> Biotin + 2 L-Methionine + 2 5'-Deoxyadenosine (R01078, EC 2.8.1.6). Catalysed by biotin synthase: bioB (G4V39_06930).

Reaction sequence 18 (genes listed for only part of it):
(1) Glycine + NAD+ <=> ADP-5-ethyl-4-methylthiazole-2-carboxylate. NAD+ + Glycine + Hydrogen sulfide <=> Nicotinamide + ADP-5-ethyl-4-methylthiazole-2-carboxylate + 3 H2O (R12026, EC 2.4.2.59). Catalysed by sulfide-dependent adenosine diphosphate thiazole synthase: G4V39_01630.
(2) ADP-5-ethyl-4-methylthiazole-2-carboxylate <=> 2-(2-Carboxy-4-methylthiazol-5-yl)ethyl phosphate. Reaction R10711. No gene is listed for this step.
(3) New starting compound: Aminoimidazole ribotide <=> 4-Amino-2-methyl-5-(phosphooxymethyl)pyrimidine. Aminoimidazole ribotide + S-Adenosyl-L-methionine <=> 4-Amino-2-methyl-5-(phosphooxymethyl)pyrimidine + 5'-Deoxyadenosine + L-Methionine + Formate + CO (R03472, EC 4.1.99.17). Catalysed by phosphomethylpyrimidine synthase: thiC (G4V39_04450).
(4) 4-Amino-2-methyl-5-(phosphooxymethyl)pyrimidine <=> 4-Amino-5-hydroxymethyl-2-methylpyrimidine diphosphate. ATP + 4-Amino-2-methyl-5-(phosphooxymethyl)pyrimidine <=> ADP + 4-Amino-5-hydroxymethyl-2-methylpyrimidine diphosphate (R04509, EC 2.7.4.7). Catalysed by hydroxymethylpyrimidine kinase / phosphomethylpyrimidine kinase / thiamine-phosphate diphosphorylase: thiD (G4V39_04455).
(5) 4-Amino-5-hydroxymethyl-2-methylpyrimidine diphosphate + 2-(2-Carboxy-4-methylthiazol-5-yl)ethyl phosphate <=> Thiamin monophosphate. 4-Amino-5-hydroxymethyl-2-methylpyrimidine diphosphate + 2-(2-Carboxy-4-methylthiazol-5-yl)ethyl phosphate <=> Thiamin monophosphate + Diphosphate + CO2 (R10712, EC 2.5.1.3). Catalysed by hydroxymethylpyrimidine kinase / phosphomethylpyrimidine kinase / thiamine-phosphate diphosphorylase: thiD.
(6) Thiamin monophosphate <=> Thiamin diphosphate. ATP + Thiamin monophosphate <=> ADP + Thiamin diphosphate (R00617, EC 2.7.4.16). Catalysed by thiamine-monophosphate kinase: thiL (G4V39_09995).

Reaction sequence 19:
(1) IMP <=> N6-(1,2-Dicarboxyethyl)-AMP. GTP + IMP + L-Aspartate <=> GDP + Orthophosphate + N6-(1,2-Dicarboxyethyl)-AMP (R01135, EC 6.3.4.4). Catalysed by adenylosuccinate synthase: G4V39_11090.
(2) N6-(1,2-Dicarboxyethyl)-AMP <=> AMP. N6-(1,2-Dicarboxyethyl)-AMP <=> Fumarate + AMP (R01083, EC 4.3.2.2). Catalysed by adenylosuccinate lyase: G4V39_06225.
(3) AMP <=> ADP. ATP + AMP <=> 2 ADP (R00127, EC 2.7.4.3). Catalysed by adenylate kinase: G4V39_00330, G4V39_03040.
(4) ADP <=> ATP. ATP + NDP <=> ADP + Nucleoside triphosphate (R00331, EC 2.7.4.6). Catalysed by nucleoside-diphosphate kinase: ndk.

Reaction sequence 20:
(1) D-Ribulose 5-phosphate <=> D-Arabinose 5-phosphate. D-Arabinose 5-phosphate <=> D-Ribulose 5-phosphate (R01530, EC 5.3.1.13). Catalysed by arabinose-5-phosphate isomerase: G4V39_02885.
(2) D-Arabinose 5-phosphate <=> 3-Deoxy-D-manno-octulosonate 8-phosphate. 3-Deoxy-D-manno-octulosonate 8-phosphate + Orthophosphate <=> Phosphoenolpyruvate + D-Arabinose 5-phosphate + H2O (R03254, EC 2.5.1.55). Catalysed by 2-dehydro-3-deoxyphosphooctonate aldolase (KDO 8-P synthase): kdsA (G4V39_08235).
(3) 3-Deoxy-D-manno-octulosonate 8-phosphate <=> 3-Deoxy-D-manno-octulosonate. 3-Deoxy-D-manno-octulosonate 8-phosphate + H2O <=> 3-Deoxy-D-manno-octulosonate + Orthophosphate (R03350, EC 3.1.3.45). Catalysed by 3-deoxy-D-manno-octulosonate 8-phosphate phosphatase (KDO 8-P phosphatase): G4V39_08240.
(4) 3-Deoxy-D-manno-octulosonate <=> CMP-3-deoxy-D-manno-octulosonate. CTP + 3-Deoxy-D-manno-octulosonate <=> Diphosphate + CMP-3-deoxy-D-manno-octulosonate (R03351, EC 2.7.7.38). Catalysed by 3-deoxy-manno-octulosonate cytidylyltransferase (CMP-KDO synthetase): kdsB (G4V39_03700).

Reaction sequence 21:
(1) Tetrahydrofolate <=> 5,10-Methylenetetrahydrofolate. 5,10-Methylenetetrahydrofolate + Glycine + H2O <=> Tetrahydrofolate + L-Serine (R00945, EC 2.1.2.1). Catalysed by glycine hydroxymethyltransferase: G4V39_07915.
(2) 5,10-Methylenetetrahydrofolate <=> 5,10-Methenyltetrahydrofolate. 5,10-Methylenetetrahydrofolate + NADP+ <=> 5,10-Methenyltetrahydrofolate + NADPH (R01220, EC 1.5.1.5). Catalysed by methylenetetrahydrofolate dehydrogenase (NADP+) / methenyltetrahydrofolate cyclohydrolase: folD (G4V39_01695).
(3) 5,10-Methenyltetrahydrofolate <=> 10-Formyltetrahydrofolate. 5,10-Methenyltetrahydrofolate + H2O <=> 10-Formyltetrahydrofolate + H+ (R01655, EC 3.5.4.9). Catalysed by methylenetetrahydrofolate dehydrogenase (NADP+) / methenyltetrahydrofolate cyclohydrolase: folD.
(4) 10-Formyltetrahydrofolate <=> Tetrahydrofolate. Tetrahydrofolate + Formate + ATP <=> ADP + Orthophosphate + 10-Formyltetrahydrofolate (R00943, EC 6.3.4.3). Catalysed by formate--tetrahydrofolate ligase: G4V39_01700.

Reaction sequence 22:
(1) 3-Methyl-2-oxobutanoic acid + Acetyl-CoA <=> alpha-Isopropylmalate. alpha-Isopropylmalate + CoA <=> Acetyl-CoA + 3-Methyl-2-oxobutanoic acid + H2O (R01213, EC 2.3.3.13). Catalysed by 2-isopropylmalate synthase: G4V39_01270, G4V39_05980.

This pathway is Metabolic pathways - Thermosulfuriphilus ammonigenes.
KEGG pathway tav01100
Class: Pathway map
